MGYG000311580.gff (ParkinsonLab/ChickenGIT_modeling): pentose phosphate pathway (non-oxidative branch) II
Organism: an organism or community that the file does not name
19 reactions and 4 genes.

1. diphosphate:D-fructose-6-phosphate 1-phosphotransferase (rxn00551_c0), EC 2.7.1.90
   PPi + D-fructose-6-phosphate => H+ + Phosphate + D-fructose-1,6-bisphosphate  (cytosol)
   Genes: MGYG000311580_7_71800_70649

2. D-fructose-1,6-bisphosphate D-glyceraldehyde-3-phosphate-lyase (glycerone-phosphate-forming) (rxn00786_c0), EC 4.1.2.13, 4.1.2.7
   D-fructose-1,6-bisphosphate <=> Glyceraldehyde3-phosphate + Glycerone-phosphate  (cytosol)
   Genes: MGYG000311580_2_51529_52392

3. Sedoheptulose 1,7-bisphosphate D-glyceraldehyde-3-phosphate-lyase (rxn01334_c0), EC 4.1.2.13, 4.1.2.7
   Sedoheptulose 1,7-bisphosphate <=> Glycerone-phosphate + D-Erythrose4-phosphate  (cytosol)
   Genes: MGYG000311580_2_51529_52392

4. D-Fructose 1-phosphate D-glyceraldehyde-3-phosphate-lyase (rxn01870_c0), EC 4.1.2.13, 4.1.2.7
   D-fructose-1-phosphate <=> Glycerone-phosphate + D-Glyceraldehyde  (cytosol)
   Genes: MGYG000311580_2_51529_52392

5. beta-D-fructose-1,6-bisphosphate D-glyceraldehyde-3-phosphate-lyase (glycerone-phosphate-forming) (rxn15116_c0), EC 4.1.2.13, 4.1.2.7
   1,6-di-O-phosphonato-beta-D-fructofuranose <=> Glyceraldehyde3-phosphate + Glycerone-phosphate  (cytosol)
   Genes: MGYG000311580_2_51529_52392

6. D-Fructose 6-phosphate:D-glyceraldehyde-3-phosphate glycolaldehyde transferase (rxn00785_c0), EC 2.2.1.1
   D-fructose-6-phosphate + Glyceraldehyde3-phosphate <=> D-Xylulose5-phosphate + D-Erythrose4-phosphate  (cytosol)
   Genes: MGYG000311580_7_3250_5214

7. D-Ribulose-5-phosphate 3-epimerase (rxn01116_c0), EC 5.1.3.1
   D-Ribulose5-phosphate <=> D-Xylulose5-phosphate  (cytosol)
   Genes: MGYG000311580_9_52971_53630

8. Sedoheptulose-7-phosphate:D-glyceraldehyde-3-phosphate glycolaldehyde transferase (rxn01200_c0), EC 2.2.1.1
   Glyceraldehyde3-phosphate + Sedoheptulose7-phosphate <=> ribose-5-phosphate + D-Xylulose5-phosphate  (cytosol)
   Genes: MGYG000311580_7_3250_5214

9. D-ribose-5-phosphate aldose-ketose-isomerase (rxn00777_c0), EC 5.3.1.6
   ribose-5-phosphate <=> D-Ribulose5-phosphate  (cytosol)

10. D-ribose-5-phosphate aldose-ketose-isomerase (rxn15114_c0), EC 5.3.1.6
   alpha-D-Ribose 5-phosphate <=> D-Ribulose5-phosphate  (cytosol)

11. sedoheptulose-7-phosphate:D-glyceraldehyde-3-phosphate glycolaldehydetransferase (rxn04443_c0), EC 2.2.1.1
   ribose-5-phosphate + Aminofructose 6-phosphate <=> Sedoheptulose7-phosphate + Iminoerythrose 4-phosphate  (cytosol)
   Genes: MGYG000311580_7_3250_5214

12. D-Sedoheptulose-7-phosphate:thiamin diphosphate glycolaldehydetransferase (rxn04678_c0), EC 2.2.1.1
   TPP + Sedoheptulose7-phosphate <=> ribose-5-phosphate + 2-(1,2-Dihydroxyethyl)-TPP  (cytosol)
   Genes: MGYG000311580_7_3250_5214

13. D-xylulose-5-phosphate:thiamin diphosphate glycolaldehydetransferase (rxn04676_c0), EC 2.2.1.1
   TPP + D-Xylulose5-phosphate <=> Glyceraldehyde3-phosphate + 2-(1,2-Dihydroxyethyl)-TPP  (cytosol)
   Genes: MGYG000311580_7_3250_5214

14. Sedoheptulose-7-phosphate:D-glyceraldehyde-3-phosphate glycolaldehyde transferase (rxn15228_c0), EC 2.2.1.1
   Glyceraldehyde3-phosphate + Sedoheptulose7-phosphate <=> D-Xylulose5-phosphate + alpha-D-Ribose 5-phosphate  (cytosol)
   Genes: MGYG000311580_7_3250_5214

15. beta-D-Fructose 6-phosphate:D-glyceraldehyde-3-phosphate glycolaldehyde transferase (rxn15271_c0), EC 2.2.1.1
   Glyceraldehyde3-phosphate + 6-O-phosphonato-beta-D-fructofuranose <=> D-Xylulose5-phosphate + D-Erythrose4-phosphate  (cytosol)
   Genes: MGYG000311580_7_3250_5214

16. sedoheptulose-7-phosphate:D-glyceraldehyde-3-phosphate glycolaldehydetransferase (rxn15630_c0), EC 2.2.1.1
   Aminofructose 6-phosphate + alpha-D-Ribose 5-phosphate <=> Sedoheptulose7-phosphate + Iminoerythrose 4-phosphate  (cytosol)
   Genes: MGYG000311580_7_3250_5214

17. D-Sedoheptulose-7-phosphate:thiamin diphosphate glycolaldehydetransferase (rxn15640_c0), EC 2.2.1.1
   TPP + Sedoheptulose7-phosphate <=> 2-(1,2-Dihydroxyethyl)-TPP + alpha-D-Ribose 5-phosphate  (cytosol)
   Genes: MGYG000311580_7_3250_5214

18. diphosphate:beta-D-fructose-6-phosphate 1-phosphotransferase (rxn15298_c0), EC 2.7.1.90
   PPi + 6-O-phosphonato-beta-D-fructofuranose => H+ + Phosphate + 1,6-di-O-phosphonato-beta-D-fructofuranose  (cytosol)
   Genes: MGYG000311580_7_71800_70649

19. Ribulose Phosphate 3 Epimerase (rxn33862_c0), EC 5.1.3.1
   L-ribulose-5-phosphate <=> L-Xylulose 5-phosphate  (cytosol)
   Genes: MGYG000311580_9_52971_53630

Genes: MGYG000311580_7_71800_70649, MGYG000311580_7_3250_5214, MGYG000311580_2_51529_52392, MGYG000311580_9_52971_53630